One subsystem of AGORA2 Bacillus thuringiensis serovar huazhongensis BGSC 4BD1, a genome-scale metabolic model of Bacillus thuringiensis serovar huazhongensis BGSC 4BD1, version 2.01: 12 reactions and 16 genes.

reaction | equation | compartment | EC | gene rule | PMID
3,4-Dihydroxy-2-butanone-4-phosphate synthase | D-ribulose 5-phosphate(2-) → 3,4-dihydroxy-2-butanone 4-phosphate + Formate + proton | cytosol | 4.1.99.12 | 527030.3.5409_6.peg | -
riboflavin synthase | 4-(1-D-Ribitylamino)-5-aminouracil + 3,4-dihydroxy-2-butanone 4-phosphate → 6,7-Dimethyl-8-(1-D-ribityl)lumazine + 2 Water + hydrogenphosphate | cytosol | 2.5.1.9 | 527030.3.5408_8.peg | -
riboflavin synthase | 2 6,7-Dimethyl-8-(1-D-ribityl)lumazine → 4-(1-D-Ribitylamino)-5-aminouracil + Riboflavin | cytosol | 2.5.1.9 | 527030.3.5410_10.peg | -
Riboflavin Kinase | ATP + Riboflavin → ADP + FMN + proton | cytosol | 2.7.1.26 | 527030.3.5335_19_17.peg | -
FMN Adenylyltransferase | ATP + FMN + proton → Flavin adenine dinucleotide oxidized + Diphosphate | cytosol | 2.7.7.2 | 527030.3.5335_19_17.peg | -
diaminohydroxyphosphoribosylaminopryrimidine deaminase (25drapp) | 2,5-Diamino-6-(ribosylamino)-4-(3H)-pyrimidinone 5-phosphate + Water + proton → 5-Amino-6-(5-phosphoribosylamino)uracil + Ammonium | cytosol | 3.5.4.26 | 527030.3."4785_2_5.peg or 527030.3.5411_2_5".peg | -
5-amino-6-(5-phosphoribosylamino)uracil reductase | 5-Amino-6-(5-phosphoribosylamino)uracil + proton + Nicotinamide adenine dinucleotide phosphate - reduced → 5-Amino-6-(5-phosphoribitylamino)uracil + Nicotinamide adenine dinucleotide phosphate | cytosol | 1.1.1.193 | 527030.3."4785_2_5.peg or 527030.3.5411_2_5".peg | -
Ferroxidase | 4 Fe2+ + 4 proton + O2 → 4 Fe3+ + 2 Water | cytosol | 1.16.3.1 | BTHUR0011_RS09180 or BTHUR0011_RS24170 | -
GTP cyclohydrolase II | GTP + 3 Water → 2,5-Diamino-6-hydroxy-4-(5-phosphoribosylamino)-pyrimidine + Formate + 2 proton + Diphosphate | cytosol | 3.5.4.25 | 527030.3."4784.peg or 527030.3.5409_6".peg | -
diaminohydroxyphosphoribosylaminopyrimidine deaminase | 2,5-Diamino-6-hydroxy-4-(5-phosphoribosylamino)-pyrimidine + Water + proton → 5-Amino-6-(5-phosphoribosylamino)uracil + Ammonium | cytosol | 3.5.4.26 | BTHUR0011_RS18975 and BTHUR0011_RS18975 | -
GTP diphosphokinase | ATP + GTP → AMP + Guanosine 3-diphosphate 5-triphosphate + proton | cytosol | 2.7.6.5 | BTHUR0011_RS20915 or (BTHUR0011_RS05570 or BTHUR0011_RS20635) | -
5-Nucleotidase (dTMP) | Water + NMN → hydrogenphosphate + N-Ribosylnicotinamide | cytosol | 3.1.3.35, 3.1.3.5, 3.1.3.89 | BTHUR0011_RS19020 or BTHUR0011_RS14560 | -

Genes: 527030.3."4785_2_5.peg, 527030.3.5411_2_5".peg, 527030.3.5409_6.peg, BTHUR0011_RS18975, BTHUR0011_RS09180, BTHUR0011_RS24170, 527030.3.5335_19_17.peg, 527030.3."4784.peg, 527030.3.5409_6".peg, BTHUR0011_RS20915, BTHUR0011_RS05570, BTHUR0011_RS20635, BTHUR0011_RS19020, BTHUR0011_RS14560, 527030.3.5408_8.peg, 527030.3.5410_10.peg

Subsystem: Vitamin B2 metabolism